One subsystem of Path2Models BMID000000140768, a genome-scale metabolic model of Streptomyces griseus subsp. griseus (strain JCM 4626 / NBRC 13350): 49 reactions and 37 genes.
The model assigns no subsystems; reactions are grouped by the KEGG pathway of their KEGG reaction, so a group may be only a fragment of its pathway. Arrows are two-way because the pipeline did not curate directions.

1. succinyl-CoA:glycine C-succinyltransferase (decarboxylating), EC 2.3.1.37
   H(+) + glycine + succinyl-CoA(5-) <=> CoA + CO(2) + 5-aminolevulinate  (intracellular)
   Genes: SGR_5295

2. 5-aminolevulinate hydro-lyase (adding 5-aminolevulinate and cyclizing; porphobilinogen-forming), EC 4.2.1.24
   H(+) + 2 H2O + porphobilinogen(1-) <=> 2 5-aminolevulinate  (intracellular)
   Genes: SGR_4158

3. (S)-4-Amino-5-oxopentanoate 4,5-aminomutase, EC 5.4.3.8
   5-aminolevulinate <=> (S)-4-amino-5-oxopentanoic acid zwitterion  (intracellular)
   Genes: SGR_177 or SGR_4192

4. L-glutamate-semialdehyde: NADP+ oxidoreductase(L-glutamyl-tRNA(Glu)-forming), EC 1.2.1.70
   H(+) + NADPH + L-glutamyl-tRNA(Glu) <=> (S)-4-amino-5-oxopentanoic acid zwitterion + NADP(+) + tRNA(Glu)  (intracellular)
   Genes: SGR_4155

5. R05812, EC 1.3.1.54
   H(+) + cobalt-precorrin-6A + NADPH <=> NADP(+) + cobalt-dihydro-precorrin 6  (intracellular)
   Genes: SGR_3821

6. precorrin-6Y:NADP+ oxidoreductase, EC 1.3.1.54
   H(+) + H(+) + precorrin-6A + NADPH <=> NADP(+) + precorrin-6B  (intracellular)
   Genes: SGR_3821

7. S-Adenosyl-L-methionine:1-precorrin-6Y C5,15-methyltransferase (C-12-decarboxylating), EC 2.1.1.132
   2 H(+) + CO(2) + precorrin-8X(7-) + 2 S-adenosyl-L-homocysteine <=> 2 S-adenosyl-L-methionine + precorrin-6B  (intracellular)
   Genes: SGR_3528 or SGR_5982

8. coproporphyrinogen-III:S-adenosyl-L-methionine oxidoreductase(decarboxylating), EC 1.3.99.22
   2 CO(2) + 2 5'-deoxyadenosine + protoporphyrinogen(2-) + 2 L-methionine zwitterion <=> 2 S-adenosyl-L-methionine + coproporphyrinogen III(4-)  (intracellular)
   Genes: SGR_4989 or SGR_952

9. S-adenosyl-L-methionine:uroporphyrin-III C-methyltransferase, EC 2.1.1.107
   H(+) + 2 S-adenosyl-L-homocysteine + dihydrosirohydrochlorin <=> 2 S-adenosyl-L-methionine + uroporphyrinogen III(8-)  (intracellular)
   Genes: SGR_4157 or SGR_5984

10. S-adenosyl-L-methionine:cobalt-factor-II C20-methyltransferase, EC 2.1.1.151
   H(+) + S-adenosyl-L-homocysteine + cobalt-factor III <=> S-adenosyl-L-methionine + cobalt-sirohydrochlorin  (intracellular)
   Genes: SGR_3822

11. R05809, EC 2.1.1.131
   S-adenosyl-L-homocysteine + cobalt-precorrin 4 <=> S-adenosyl-L-methionine + cobalt-precorrin 3  (intracellular)
   Genes: SGR_3822

12. cobalt-precorrin-4 methyltransferase, EC 2.1.1.133
   H(+) + S-adenosyl-L-homocysteine + cobalt-precorrin 5 <=> S-adenosyl-L-methionine + cobalt-precorrin 4  (intracellular)
   Genes: SGR_3527

13. S-adenosyl-L-methionine:precorrin-4 C20-methyltransferase, EC 2.1.1.130
   H(+) + precorrin-3A(7-) + S-adenosyl-L-homocysteine <=> S-adenosyl-L-methionine + dihydrosirohydrochlorin  (intracellular)
   Genes: SGR_3822

14. S-adenosyl-L-methionine:precorrin-3B C17-methyltransferase, EC 2.1.1.131
   2 H(+) + precorrin-4(8-) + S-adenosyl-L-homocysteine <=> precorrin-3B(7-) + S-adenosyl-L-methionine  (intracellular)
   Genes: SGR_3822

15. S-adenosyl-L-methionine:precorrin-4 C11 methyltransferase, EC 2.1.1.133
   H(+) + precorrin-5(8-) + S-adenosyl-L-homocysteine <=> precorrin-4(8-) + S-adenosyl-L-methionine  (intracellular)
   Genes: SGR_3527

16. R05219, EC 2.1.1.152
   2 H(+) + precorrin-6A + S-adenosyl-L-homocysteine + acetate <=> precorrin-5(8-) + S-adenosyl-L-methionine + H2O  (intracellular)
   Genes: SGR_1214

17. S-adenosyl-L-methionine:cobalt-precorrin-5B (C1)-methyltransferase, EC 2.1.1.195
   2 H(+) + S-adenosyl-L-homocysteine + cobalt-precorrin-6A <=> S-adenosyl-L-methionine + Cobalt-precorrin 5B  (intracellular)
   Genes: SGR_3820

18. precorrin-3A,NADH:oxygen oxidoreductase (20-hydroxylating), EC 1.14.13.83
   H(+) + NADH(2-) + precorrin-3A(7-) + dioxygen <=> precorrin-3B(7-) + H2O + NAD(+)  (intracellular)
   Genes: SGR_3824

19. S-Adenosyl-L-methionine:uroporphyrin-III C-methyltransferase, EC 1.3.1.76, 2.1.1.107
   H(+) + NADH(2-) + sirohydrochlorin <=> NAD(+) + dihydrosirohydrochlorin  (intracellular)
   Genes: SGR_5984

20. Uroporphyrinogen-III carboxy-lyase, EC 4.1.1.37
   4 H(+) + uroporphyrinogen III(8-) <=> 4 CO(2) + coproporphyrinogen III(4-)  (intracellular)
   Genes: SGR_1473

21. Uroporphyrinogen I carboxy-lyase, EC 4.1.1.37
   4 H(+) + uroporphyrinogen I <=> 4 CO(2) + coproporphyrinogen I  (intracellular)
   Genes: SGR_1473

22. Coproporphyrinogen:oxygen oxidoreductase(decarboxylating), EC 1.3.3.3
   2 H(+) + dioxygen + coproporphyrinogen III(4-) <=> 2 CO(2) + 2 H2O + protoporphyrinogen(2-)  (intracellular)
   Genes: SGR_4989 or SGR_952

23. protoporphyrinogen-IX:oxygen oxidoreductase, EC 1.3.3.4
   3 hydrogen peroxide + Protoporphyrin <=> protoporphyrinogen(2-) + 3 dioxygen  (intracellular)
   Genes: SGR_1470

24. Hemoglobin:oxygen oxidoreductase (alpha-methylene-oxydizing, hydroxylating), EC 1.14.99.3
   Fe(3+) + 3 H2O + carbon monoxide(1+) + biliverdin(2-) + FAD + globin <=> FADH2 + 3 dioxygen + hemoglobin  (intracellular)
   Genes: SGR_5243

25. protoporphyrinogen IX:menaquinone oxidoreductase, EC 1.3.5.3
   Protoporphyrin + 3 Menaquinol <=> protoporphyrinogen(2-) + 3 Menaquinone  (intracellular)
   Genes: SGR_1470

26. Hydroxymethylbilane hydro-lyase(cyclizing), EC 4.2.1.75
   H2O + uroporphyrinogen III(8-) <=> preuroporphyrinogen(8-)  (intracellular)
   Genes: SGR_4157 or SGR_4576

27. porphobilinogen:(4-[2-carboxyethyl]-3-[carboxymethyl]pyrrol-2-yl)methyltransferase (hydrolysing), EC 2.5.1.61, 4.2.1.24, 4.3.1.8
   H2O + 4 porphobilinogen(1-) <=> 4 NH4(+) + preuroporphyrinogen(8-)  (intracellular)
   Genes: SGR_4156

28. L-glutamate:tRNA(Glu) ligase (AMP-forming), EC 6.1.1.17, 6.1.1.24
   ATP + L-glutamate + tRNA(Glu) <=> diphosphate(3-) + AMP + L-glutamyl-tRNA(Glu)  (intracellular)
   Genes: SGR_1932

29. protoheme IX farnesyltransferase, EC 2.5.1.-
   H2O + heme b + Farnesyl diphosphate <=> diphosphate(3-) + ferroheme o  (intracellular)
   Genes: SGR_5589

30. R07412
   ferroheme o <=> heme a  (intracellular)
   Genes: SGR_5591

31. R05222, EC 2.7.7.62
   H(+) + GTP + adenosylcobinamide phosphate(1-) <=> diphosphate(3-) + adenosylcobinamide-GDP  (intracellular)
   Genes: SGR_5336

32. R05223, EC 2.7.8.26
   H(+) + GMP(3-) + adenosylcobalamin <=> adenosylcobinamide-GDP + alpha-ribazole  (intracellular)
   Genes: SGR_5332

33. protoheme ferro-lyase (protoporphyrin-forming), EC 4.99.1.1
   2 H(+) + heme b <=> Fe(2+) + Protoporphyrin  (intracellular)
   Genes: SGR_1673

34. S-Adenosyl-L-methionine:uroporphyrin-III C-methyltransferase, EC 4.99.1.4
   H(+) + 2 H(+) + siroheme <=> Fe(2+) + sirohydrochlorin  (intracellular)
   Genes: SGR_5984

35. Magnesium-protoporphyrin IX chelatase, EC 6.6.1.1
   H2O + ATP + Mg(2+) + Protoporphyrin <=> 3 H(+) + ADP + phosphate + Mg-protoporphyrin  (intracellular)
   Genes: SGR_5643

36. Precorrin 8X 11,12-methylmutase, EC 5.4.1.2
   H(+) + precorrin-8X(7-) <=> hydrogenobyrinate  (intracellular)
   Genes: SGR_3823

37. R05224, EC 6.3.5.9
   2 H2O + 2 ATP + 2 L-glutamine zwitterion + hydrogenobyrinate <=> 2 H(+) + 2 ADP + 2 L-glutamate + 2 phosphate + hydrogenobyrinate a,c-diamide  (intracellular)
   Genes: SGR_5641

38. cobyrinate:L-glutamine amido-ligase (ADP-forming), EC 6.3.5.11
   2 H(+) + 2 ADP + 2 L-glutamate + 2 phosphate + cob(II)yrinic acid a,c diamide(4-) <=> cob(II)yrinate(6-) + 2 H2O + 2 ATP + 2 L-glutamine zwitterion  (intracellular)
   Genes: SGR_5641

39. R05814, EC 5.4.1.2
   cob(II)yrinate(6-) <=> cobalt-precorrin-8X  (intracellular)
   Genes: SGR_3823

40. R05225, EC 6.3.5.10
   4 H(+) + 4 ADP + adenosylcobyrate + 4 L-glutamate + 4 phosphate <=> adenosylcob(III)yrinate a,c-diamide + 4 H2O + 4 ATP + 4 L-glutamine zwitterion  (intracellular)
   Genes: SGR_5644

41. ATP:cob(I)yrinic acid-a,c-diamide Cobeta-adenosyltransferase, EC 2.5.1.17
   H(+) + ATP + Cob(I)yrinate a,c diamide <=> adenosylcob(III)yrinate a,c-diamide + triphosphate(4-)  (intracellular)
   Genes: SGR_5642

42. ATP:cobinamide Cobeta-adenosyltransferase, EC 2.5.1.17
   H(+) + cob(I)inamide + ATP <=> triphosphate(4-) + adenosylcobinamide  (intracellular)
   Genes: SGR_5642

43. R05221, EC 2.7.1.156
   H(+) + ADP + adenosylcobinamide phosphate(1-) <=> ATP + adenosylcobinamide  (intracellular)
   Genes: SGR_5336

44. R06558, EC 2.7.1.156
   H(+) + GTP + adenosylcobinamide <=> H(+) + GDP(2-) + adenosylcobinamide phosphate(1-)  (intracellular)
   Genes: SGR_5336

45. adenosylcobyric acid:(R)-1-aminopropan-2-yl phosphate ligase, EC 6.3.1.10
   H(+) + ADP + adenosylcobinamide phosphate(1-) + phosphate <=> (R)-1-ammoniopropan-2-yl phosphate(1-) + ATP + adenosylcobyrate  (intracellular)
   Genes: SGR_5645

46. adenosylcobyric acid:(R)-1-aminopropan-2-ol ligase (ADP-forming), EC 6.3.1.10
   H(+) + adenosylcobinamide + ADP + phosphate <=> (2R)-2-hydroxypropylammonium + ATP + adenosylcobyrate  (intracellular)
   Genes: SGR_5645

47. adenosylcobinamide amidohydrolase, EC 3.5.1.90
   H2O + adenosylcobinamide <=> (2R)-2-hydroxypropylammonium + adenosylcobyrate  (intracellular)
   Genes: SGR_5645

48. hydrogenobyrinic-acid-a,c-diamide:cobalt cobalt-ligase (ADP-forming), EC 6.6.1.2
   H2O + ATP + Co(2+) + hydrogenobyrinate a,c-diamide <=> 3 H(+) + ADP + phosphate + cob(II)yrinic acid a,c diamide(4-)  (intracellular)
   Genes: SGR_3825

49. Nicotinate-nucleotide:dimethylbenzimidazole phospho-D-ribosyltransferase, EC 2.4.2.21
   H(+) + alpha-ribazole 5'-phosphate(2-) + nicotinate <=> 5,6-dimethylbenzimidazole + nicotinate beta-D-ribonucleotide  (intracellular)
   Genes: SGR_5335 or SGR_5983

Genes: SGR_5295, SGR_4989, SGR_952, SGR_5589, SGR_1673, SGR_5643, SGR_1470, SGR_1473, SGR_4157, SGR_4576, SGR_5984, SGR_4156, SGR_4158, SGR_177, SGR_4192, SGR_4155, SGR_1932, SGR_3822, SGR_3527, SGR_3821, SGR_3824, SGR_1214, SGR_3823, SGR_5641, SGR_3825, SGR_5642, SGR_5644, SGR_5336, SGR_5332, SGR_5335, SGR_5983, SGR_5591, SGR_5645, SGR_3528, SGR_5982, SGR_3820, SGR_5243

Subsystem: Porphyrin and chlorophyll metabolism